1973156.3 (emmamglass/bacterialvaginosis_interactions): Pentose phosphate pathway
Organism: Gardnerella sp. KA00735
13 reactions and 17 genes.
The model file names no subsystems; reactions are grouped by the subsystem or pathway that their identifiers have in BiGG, VMH, KEGG or MetaCyc, so a group may be only a fragment of its pathway.
Identifiers like scou:SCORR_v1c07590 are KEGG genes, often of other species, which seem to stand in for this genome's matching genes.

reaction | equation | compartment | EC | gene rule | PMID
rxn34262_c: Phosphoglucomutase | Ribose 1-phosphate <-> alpha-D-Ribose 5-phosphate | cytosol | 5.4.2.2, 5.4.2.7 | scou:SCORR_v1c07590 or gvg:HMPREF0421_20388 | -
rxn34273_c: Transketolase | alpha-D-Ribose 5-phosphate + D-Xylulose5-phosphate <-> Sedoheptulose7-phosphate + Glyceraldehyde3-phosphate | cytosol | 2.2.1.1 | gva:HMPREF0424_0902 or apv:Apar_0129 | -
rxn27536_c: D-Fructose 6-phosphate:D-glyceraldehyde-3-phosphate glycolaldehyde transferase | D-Xylulose5-phosphate + D-Erythrose4-phosphate <-> Glyceraldehyde3-phosphate + 6-O-phosphonato-beta-D-fructofuranose | cytosol | 2.2.1.1 | gva:HMPREF0424_0902 or apv:Apar_0129 | -
rxn33318_c: Transaldolase | Glyceraldehyde3-phosphate + Sedoheptulose7-phosphate <-> D-fructose-6-phosphate + D-Erythrose4-phosphate | cytosol | 2.2.1.2 | gva:HMPREF0424_0903 | -
rxn33469_c: Ribokinase | D-Ribose + ATP <-> ADP + H+ + ribose-5-phosphate | cytosol | 2.7.1.15 | phau:PH4a_17015 or mbj:KQ51_01759 or gvg:HMPREF0421_20202 | -
rxn38273_c: 5-phosphoribose pyrophosphorylase | ATP + ribose-5-phosphate <-> PRPP + AMP + H+ | cytosol | 2.7.6.1 | gva:HMPREF0424_1015 or gvh:HMPREF9231_0378 | -
rxn38284_c: 5-phosphoribose isomerase | ribose-5-phosphate <-> D-Ribulose5-phosphate | cytosol | 5.3.1.6 | gva:HMPREF0424_0296 | -
rxn38009_c: Phosphogluconate Dehydrogenase (Decarboxylating) | 6-Phospho-D-gluconate + NADP <-> D-Ribulose5-phosphate + NADPH + CO2 | cytosol | 1.1.1.351, 1.1.1.44 | snu:SPNA45_01674 or gva:HMPREF0424_0180 | -
rxn28146_c: Erythrose-4-Phosphate Epimerase | D-Ribulose5-phosphate <-> D-Xylulose5-phosphate | cytosol | 5.1.3.1 | gvh:HMPREF9231_0758 | -
rxn01187_c: D-Xylulose 5-Phosphate D-Glyceraldehyde-3-Phosphate-Lyase (Adding Phosphate; Acetyl-Phosphate-Forming) | D-Xylulose5-phosphate + Phosphate -> Glyceraldehyde3-phosphate + H2O + Acetylphosphate | cytosol | 4.1.2.22, 4.1.2.9 | gvg:HMPREF0421_20576 | -
rxn01987_c: Deoxyribokinase | deoxyribose-5-phosphate + ADP + H+ <-> Thyminose + ATP | cytosol | 2.7.1.15 | phau:PH4a_17015 or mbj:KQ51_01759 or gvg:HMPREF0421_20202 | -
rxn38115_c: 6-phosphoglucose dehydrogenase | NADP + beta-D-Glucose 6-phosphate <-> NADPH + H+ + 6-phospho-D-glucono-1-5-lactone | cytosol | 1.1.1.49 | gva:HMPREF0424_0185 | -
rxn19018_c: 6-Phosphogluconolactonase | 6-phospho-D-glucono-1-5-lactone + H2O <-> H+ + 6-Phospho-D-gluconate | cytosol | 3.1.1.31 | gva:HMPREF0424_0183 | -

Genes: snu:SPNA45_01674, gva:HMPREF0424_0180, gva:HMPREF0424_0183, gva:HMPREF0424_1015, gvh:HMPREF9231_0378, gvg:HMPREF0421_20576, gva:HMPREF0424_0902, apv:Apar_0129, gvh:HMPREF9231_0758, gva:HMPREF0424_0903, scou:SCORR_v1c07590, gvg:HMPREF0421_20388, gva:HMPREF0424_0296, phau:PH4a_17015, mbj:KQ51_01759, gvg:HMPREF0421_20202, gva:HMPREF0424_0185